# Cardiolipin Biosynthesis CL(18:0/18:0/18:1(9Z)/16:0) (SMP0093509, PW094530)

Organism: Rattus norvegicus
Category: Metabolic

## Summary
Cardiolipin (CL) is an important component of the inner mitochondrial membrane where it constitutes about 20% of the total lipid composition. It is essential for the optimal function of numerous enzymes that are involved in mitochondrial energy metabolism (Wikipedia). Cardiolipin biosynthesis occurs mainly in the mitochondria, but there also exists an alternative synthesis route for CDP-diacylglycerol that takes place in the endoplasmic reticulum. This second route may supplement this pathway. All membrane-localized enzymes are coloured dark green in the image. First, dihydroxyacetone phosphate (or glycerone phosphate) from glycolysis is used by the cytosolic enzyme glycerol-3-phosphate dehydrogenase [NAD(+)] to synthesize sn-glycerol 3-phosphate. Second, the mitochondrial outer membrane enzyme glycerol-3-phosphate acyltransferase esterifies an acyl-group to the sn-1 position of sn-glycerol 3-phosphate to form 1-acyl-sn-glycerol 3-phosphate (lysophosphatidic acid or LPA). Third, the enzyme 1-acyl-sn-glycerol-3-phosphate acyltransferase converts LPA into phosphatidic acid (PA or 1,2-diacyl-sn-glycerol 3-phosphate) by esterifying an acyl-group to the sn-2 position of the glycerol backbone. PA is then transferred to the inner mitochondrial membrane to continue cardiolipin synthesis. Fourth, magnesium-dependent phosphatidate cytidylyltransferase catalyzes the conversion of PA into CDP-diacylglycerol. Fifth, CDP-diacylglycerol--glycerol-3-phosphate 3-phosphatidyltransferase synthesizes phosphatidylglycerophosphate (PGP). Sixth, phosphatidylglycerophosphatase and protein-tyrosine phosphatase dephosphorylates PGP to form phosphatidylglycerol (PG). Last, cardiolipin synthase catalyzes the synthesis of cardiolipin by transferring a phosphatidyl group from a second CDP-diacylglycerol to PG. It requires a divalent metal cation cofactor.

## Proteins
Phosphatidate cytidylyltransferase (Cds2, G3V8W2); Phosphatidylglycerophosphatase and protein-tyrosine phosphatase 1 (Ptpmt1, G3V7B6); CDP-diacylglycerol--glycerol-3-phosphate 3-phosphatidyltransferase (Pgs1, D4A5W8); Cardiolipin synthase (CMP-forming) (Crls1, Q5U2V5); Glycerol-3-phosphate dehydrogenase [NAD(+)] (Gpd1l, D3ZAP9); Glycerol-3-phosphate acyltransferase 2, mitochondrial (Gpat2, D3ZI76); 1-acylglycerol-3-phosphate O-acyltransferase 1

## Metabolites
CDP-DG(18:0/18:0); CDP-DG(18:1(9Z)/16:0); CL(18:0/18:0/18:1(9Z)/16:0); Coenzyme A; Cytidine monophosphate; Cytidine triphosphate; Dihydroxyacetone phosphate; Glycerol 3-phosphate; Hydrogen Ion; LPA(18:0/0:0); NAD; NADH; PA(18:0/18:0); PG(18:0/18:0); PGP(18:0/18:0); Phosphate; Pyrophosphate; Stearoyl-CoA; Water

## Reactions and transport
1. NADH + Dihydroxyacetone phosphate + Hydrogen Ion => NAD + Glycerol 3-phosphate; catalysed by Glycerol-3-phosphate dehydrogenase [NAD(+)], cytoplasmic (Gpd1l)
2. Stearoyl-CoA + Glycerol 3-phosphate => Coenzyme A + LPA(18:0/0:0); catalysed by Glycerol-3-phosphate acyltransferase 2, mitochondrial (Gpat2)
3. Stearoyl-CoA + LPA(18:0/0:0) => Coenzyme A + PA(18:0/18:0); catalysed by 1-acylglycerol-3-phosphate O-acyltransferase 1
4. Transport: PA(18:0/18:0) [Mitochondrial Outer Membrane] => PA(18:0/18:0) [Mitochondrial Inner Membrane]
5. Cytidine triphosphate + PA(18:0/18:0) => Pyrophosphate + CDP-DG(18:0/18:0); catalysed by Phosphatidate cytidylyltransferase (Cds2); EC 2.7.7.41
6. CDP-DG(18:0/18:0) + Glycerol 3-phosphate => Cytidine monophosphate + PGP(18:0/18:0); catalysed by CDP-diacylglycerol--glycerol-3-phosphate 3-phosphatidyltransferase (Pgs1); EC 2.7.8.5
7. Water + PGP(18:0/18:0) => PG(18:0/18:0) + Phosphate; catalysed by Phosphatidylglycerophosphatase and protein-tyrosine phosphatase 1 (Ptpmt1)
8. CDP-DG(18:1(9Z)/16:0) + PG(18:0/18:0) => Cytidine monophosphate + CL(18:0/18:0/18:1(9Z)/16:0); catalysed by Cardiolipin synthase (CMP-forming) (Crls1)

## Linked pathways
Glycolysis via Dihydroxyacetone phosphate